One subsystem of AGORA2 Streptococcus pneumoniae GA13338, a genome-scale metabolic model of Streptococcus pneumoniae GA13338, version 2.01: 4 reactions and 4 genes.

1. Adenine Phosphoribosyltransferase, EC 2.4.2.7, 2.4.2.8
   Adenine + 5-Phospho-alpha-D-ribose 1-diphosphate → AMP + Diphosphate  (cytosol)
   Genes: SPAR28_RS10810
   Rhea 16612; KEGG R00190; MetaNetX MNXR95482

2. Guanine Phosphoribosyltransferase, EC 2.4.2.22, 2.4.2.7, 2.4.2.8
   Guanine + 5-Phospho-alpha-D-ribose 1-diphosphate → GMP + Diphosphate  (cytosol)
   Genes: SPAR28_RS14245
   Rhea 25427; KEGG R01229; MetaNetX MNXR100409

3. Hypoxanthine Phosphoribosyltransferase (Hypoxanthine), EC 2.4.2.8
   Hypoxanthine + 5-Phospho-alpha-D-ribose 1-diphosphate → IMP + Diphosphate  (cytosol)
   Genes: SPAR28_RS14245
   Rhea 17976; KEGG R01132; MetaNetX MNXR100752

4. uracil phosphoribosyltransferase, EC 2.4.2.9
   5-Phospho-alpha-D-ribose 1-diphosphate + uracil → Diphosphate + UMP  (cytosol)
   Genes: SPAR28_RS09565 and (SPAR28_RS06905 or SPAR28_RS09565)
   KEGG R00966; MetaNetX MNXR105142

Genes: SPAR28_RS10810, SPAR28_RS14245, SPAR28_RS09565, SPAR28_RS06905

Subsystem: Nucleotide salvage pathway